Microcystis_aeruginosa_PCC_9432_net_KBase_model (jackmeersman/ComputationalBiologyResearch): genome-scale metabolic model of Microcystis aeruginosa PCC 9432
File Microcystis_aeruginosa_PCC_9432.xml in the GitHub repository jackmeersman/ComputationalBiologyResearch.

The model has 1235 reactions, 1366 metabolites and 782 genes. Metabolites by compartment: cytosol_0 1224, extracellular_0 142.
The model file names no subsystems; reactions are grouped by the subsystem or pathway that their identifiers have in BiGG, VMH, KEGG or MetaCyc, so a group may be only a fragment of its pathway.

Subsystems (reactions, genes):
- Reactions with no subsystem: 326, 304
- Transport: 83, 95
- Exchange and demand reactions: 73, 0
- Porphyrin and chlorophyll metabolism: 52, 49
- Purine metabolism: 38, 45
- Pyrimidine metabolism: 36, 38
- Arginine and proline metabolism: 27, 26
- Fatty acid biosynthesis: 27, 40
- Glycolysis / Gluconeogenesis: 23, 35
- Cysteine and methionine metabolism: 21, 25
- Metabolism of xenobiotics by cytochrome P450: 19, 3
- Glycine, serine and threonine metabolism: 19, 27
- Folate biosynthesis: 18, 20
- Phenylalanine, tyrosine and tryptophan biosynthesis: 18, 20
- Ubiquinone and other terpenoid-quinone biosynthesis: 17, 20
- Lipopolysaccharide biosynthesis: 16, 7
- Alanine, aspartate and glutamate metabolism: 15, 23
- Histidine metabolism: 14, 17
- Terpenoid backbone biosynthesis: 14, 11
- Amino sugar and nucleotide sugar metabolism: 12, 16
- Vitamin B6 metabolism: 11, 8
- Pantothenate and CoA biosynthesis: 11, 8
- Nicotinate and nicotinamide metabolism: 11, 13
- Pentose phosphate pathway: 11, 13
- Carotenoid biosynthesis: 10, 4
- One carbon pool by folate: 10, 5
- Valine, leucine and isoleucine biosynthesis: 10, 9
- Glyoxylate and dicarboxylate metabolism: 10, 10
- Citrate cycle (TCA cycle): 9, 11
- Propanoate metabolism: 9, 6
- Riboflavin metabolism: 9, 6
- Naphthalene degradation: 8, 4
- Peptidoglycan biosynthesis: 7, 5
- Starch and sucrose metabolism: 7, 6
- Lysine biosynthesis: 7, 6
- Thiamine metabolism: 7, 6
- Fatty acid elongation: 7, 2
- Pyruvate metabolism: 7, 9
- Glutathione metabolism: 6, 12
- Fructose and mannose metabolism: 6, 10
- Streptomycin biosynthesis: 6, 13
- Nitrogen metabolism: 6, 8
- Anthocyanin biosynthesis: 6, 1
- Carbon fixation in photosynthetic organisms: 6, 8
- Pentose and glucuronate interconversions: 5, 5
- Tryptophan metabolism: 5, 2
- Glycerophospholipid metabolism: 5, 4
- Tyrosine metabolism: 5, 5
- beta-Alanine metabolism: 5, 8
- Steroid biosynthesis: 5, 3
- Valine, leucine and isoleucine degradation: 5, 3
- Methane metabolism: 4, 6
- Primary bile acid biosynthesis: 4, 5
- Drug metabolism - cytochrome P450: 4, 3
- Phenylpropanoid biosynthesis: 4, 1
- Taurine and hypotaurine metabolism: 4, 4
- Inositol phosphate metabolism: 4, 2
- Phenylalanine metabolism: 4, 5
- Retinol metabolism: 4, 3
- D-Glutamine and D-glutamate metabolism: 4, 5
- Biotin metabolism: 4, 3
- Glycerolipid metabolism: 3, 4
- Geraniol degradation: 3, 1
- Galactose metabolism: 3, 6
- Drug metabolism - other enzymes: 3, 3
- Lysine degradation: 3, 4
- Chloroalkane and chloroalkene degradation: 3, 5
- Limonene and pinene degradation: 2, 1
- superpathway of chorismate metabolism: 2, 3
- Chlorocyclohexane and chlorobenzene degradation: 2, 1
- Ascorbate and aldarate metabolism: 2, 7
- Carbon fixation pathways in prokaryotes: 2, 3
- Fatty Acid Degradation: 2, 3
- Benzoate degradation: 2, 1
- Ether lipid metabolism: 2, 1
- Polycyclic aromatic hydrocarbon degradation: 2, 1
- Butanoate metabolism: 2, 22
- Lipid A-core biosynthesis (E. coli K-12): 2, 1
- Fluorobenzoate degradation: 2, 2
- adenosylcobalamin biosynthesis II (aerobic): 2, 2
- D-Alanine metabolism: 2, 1
- aerobic respiration I (cytochrome c): 2, 7
- Zeatin biosynthesis: 2, 1
- long-chain fatty acid activation: 2, 21
- Flavone and flavonol biosynthesis: 1, 1
- superpathway of purines degradation in plants: 1, 1
- (aminomethyl)phosphonate degradation: 1, 1
- Phosphonate and phosphinate metabolism: 1, 1
- iron reduction and absorption: 1, 1
- citrate lyase activation: 1, 1
- Butirosin and neomycin biosynthesis: 1, 1
- catechol degradation to beta-ketoadipate: 1, 1
- superpathway of phospholipid biosynthesis I (bacteria): 1, 2
- Clavulanic acid biosynthesis: 1, 1
- Lipoic acid metabolism: 1, 1
- succinoglycan biosynthesis: 1, 2
- Indole alkaloid biosynthesis: 1, 1
- superoxide radicals degradation: 1, 2
- Diterpenoid biosynthesis: 1, 1
- rubber biosynthesis: 1, 1
- erythro-tetrahydrobiopterin biosynthesis I: 1, 1
- formaldehyde oxidation II (glutathione-dependent): 1, 1
- heterolactic fermentation: 1, 1
- superpathway of phospholipid biosynthesis II (plants): 1, 1
- ATP biosynthesis: 1, 6
- Penicillin and cephalosporin biosynthesis: 1, 1
- Caprolactam degradation: 1, 1
- Cyanoamino acid metabolism: 1, 1
- ophiobolin F biosynthesis: 1, 2
- Sulfur metabolism: 1, 1
- enterobacterial common antigen biosynthesis: 1, 2
- Selenocompound metabolism: 1, 2
- Glycosphingolipid biosynthesis - ganglio series: 1, 1
- L-lysine biosynthesis V: 1, 1
- Sesquiterpenoid and triterpenoid biosynthesis: 1, 1
- Atrazine degradation: 1, 2
- arsenic detoxification (mammals): 1, 1
- Aminobenzoate degradation: 1, 8
- superpathway of histidine, purine, and pyrimidine biosynthesis: 1, 1
- sedoheptulose bisphosphate bypass: 1, 2
- pyruvate fermentation to ethanol II: 1, 1
- L-cysteine degradation III: 1, 1
- pentose phosphate pathway (oxidative branch) I: 1, 1
- 2'-deoxymugineic acid phytosiderophore biosynthesis: 1, 2
- L-leucine degradation I: 1, 0
- L-isoleucine degradation I: 1, 0
- D-arabinose degradation II: 1, 0

Biomass reaction GramNegativeBiomass auto biomass: 0.241799 L-Isoleucine + 0.010648 Anteisoheptadecanoylcardiolipin (B. subtilis) + 0.00309647 2-Demethylmenaquinone 8 + 0.010648 Dianteisoheptadecanoylphosphatidylglycerol + 0.0761465 L-Cysteine + 0.00309647 Siroheme + 0.127801 L-Methionine + 0.135407 GTP + DNA replication + 0.00309647 NAD + 0.010648 Phosphatidylglycerol dioctadecanoyl + 0.00309647 GSH + 0.200831 L-Aspartate + 0.00309647 Fe2+ + 0.00309647 Co2+ + 0.219088 L-Glutamate + 0.154519 L-Phenylalanine + 0.00309647 Ca2+ + 0.010648 Diisoheptadecanoylphosphatidylglycerol + 0.00309647 Menaquinone 8 + 0.00309647 NADP + 0.00309647 Cu2+ + 0.00309647 Ubiquinone-8 + 0.0472019 L-Tryptophan + 0.179456 L-Serine + 0.00309647 10-Formyltetrahydrofolate + Protein biosynthesis + 0.0908319 UTP + 0.010648 Dianteisoheptadecanoylphosphatidylethanolamine + 0.285438 L-Lysine + 0.00309647 Putrescine + 0.00309647 5-Methyltetrahydrofolate + 0.0136301 dCTP + 0.00309647 K+ + 0.0184137 dATP + 0.200831 L-Asparagine + 0.219088 L-Glutamine + 0.00309647 Mg + 0.211073 L-Threonine + 0.00309647 Pyridoxal phosphate + 0.0841036 CTP + 40.1102 ATP + 0.00309647 Calomide + 0.00309647 FAD + 0.00309647 Mn2+ + 0.0792636 L-Histidine + 0.00309647 ACP + 0.00309647 Riboflavin + RNA transcription + 0.00309647 Zn2+ + 0.0184137 TTP + 0.00309647 fe3 + 0.010648 Stearoylcardiolipin (B. subtilis) + 0.246697 L-Arginine + 0.352233 L-Valine + 0.0250106 core oligosaccharide lipid A + 0.50987 Glycine + 0.010648 phosphatidylethanolamine dioctadecanoyl + 0.0250106 Bactoprenyl diphosphate + 0.00309647 CoA + 0.00309647 TPP + 0.375389 L-Leucine + 35.5403 H2O + 0.00309647 Cl- + 0.00309647 Heme + 0.120677 L-Tyrosine + 0.00309647 S-Adenosyl-L-methionine + 0.427934 L-Alanine + 0.0136301 dGTP + 0.00309647 Spermidine + 0.0250106 Peptidoglycan polymer (n subunits) + 0.00309647 Tetrahydrofolate + 0.184355 L-Proline + 0.010648 Isoheptadecanoylcardiolipin (B. subtilis) + 0.010648 Diisoheptadecanoylphosphatidylethanolamine + 0.00309647 Sulfate => 39.9969 Phosphate + 40 ADP + 0.00309647 Cobinamide + 0.484606 PPi + 40 H+ + Biomass + 0.00309647 Dimethylbenzimidazole + 0.00309647 apo-ACP + 0.0250106 Peptidoglycan polymer (n-1 subunits)